A KEGG organism pathway
Organism: Leptolyngbya sp. BL0902 (Prokaryotes > Bacteria > Cyanobacteriota > Leptolyngbya)
The steps and any description are KEGG's general ones. This genome's genes are matched to them by orthology.
Only part of this genome's gene assignments is listed here.

[Reaction sequence 1 (genes listed for only part of it)]
1) D-Fructose 6-phosphate + D-Glyceraldehyde 3-phosphate <=> D-Erythrose 4-phosphate + D-Xylulose 5-phosphate (R01067, EC 2.2.1.1). Catalysed by transketolase: GFS31_22920.
2) D-Erythrose 4-phosphate + D-Fructose 6-phosphate <=> Sedoheptulose 7-phosphate + D-Glyceraldehyde 3-phosphate. Sedoheptulose 7-phosphate + D-Glyceraldehyde 3-phosphate <=> D-Erythrose 4-phosphate + D-Fructose 6-phosphate (R08575, EC 2.2.1.2). Catalysed by transaldolase: GFS31_03220.
3) Sedoheptulose 7-phosphate + D-Glyceraldehyde 3-phosphate <=> D-Ribose 5-phosphate + D-Xylulose 5-phosphate (R01641, EC 2.2.1.1). Catalysed by transketolase: GFS31_22920.
4) D-Xylulose 5-phosphate <=> D-Ribulose 5-phosphate. Reaction R01529.
5) D-Ribulose 5-phosphate <=> D-Ribose 5-phosphate. D-Ribose 5-phosphate <=> D-Ribulose 5-phosphate (R01056, EC 5.3.1.6). Catalysed by ribose 5-phosphate isomerase A: GFS31_20860.

[Reaction sequence 2 (genes listed for only part of it)]
1) beta-D-Glucose 6-phosphate <=> D-Glucono-1,5-lactone 6-phosphate. Reaction R02736 or R10907.
2) D-Glucono-1,5-lactone 6-phosphate <=> 6-Phospho-D-gluconate. Reaction R02035.
3) 6-Phospho-D-gluconate <=> D-Ribulose 5-phosphate. 6-Phospho-D-gluconate + NADP+ <=> D-Ribulose 5-phosphate + CO2 + NADPH + H+ (R01528, EC 1.1.1.44). Catalysed by 6-phosphogluconate dehydrogenase: GFS31_12620. Alternatively: 6-Phospho-D-gluconate + NAD+ <=> D-Ribulose 5-phosphate + CO2 + NADH + H+ (R10221, EC 1.1.1.343). Catalysed by 6-phosphogluconate dehydrogenase: GFS31_12620.
4) D-Ribulose 5-phosphate <=> D-Xylulose 5-phosphate. Reaction R01529.
5) From the product of step 3: D-Ribulose 5-phosphate <=> D-Ribose 5-phosphate. Reaction R01056 (GFS31_20860), as in step 5 of reaction sequence 1.
6) D-Ribose 5-phosphate + D-Xylulose 5-phosphate <=> Sedoheptulose 7-phosphate + D-Glyceraldehyde 3-phosphate. Reaction R01641 (GFS31_22920), as in step 3 of reaction sequence 1.
7) Sedoheptulose 7-phosphate + D-Glyceraldehyde 3-phosphate <=> D-Erythrose 4-phosphate + D-Fructose 6-phosphate. Reaction R08575 (GFS31_03220), as in step 2 of reaction sequence 1.
8) D-Erythrose 4-phosphate + D-Xylulose 5-phosphate <=> D-Fructose 6-phosphate + D-Glyceraldehyde 3-phosphate. Reaction R01067 (GFS31_22920), as in step 1 of reaction sequence 1.
9) D-Fructose 6-phosphate <=> alpha-D-Glucose 6-phosphate. alpha-D-Glucose 6-phosphate <=> D-Fructose 6-phosphate (R13199, EC 5.3.1.9). Catalysed by glucose-6-phosphate isomerase: GFS31_20800.
10) alpha-D-Glucose 6-phosphate <=> beta-D-Glucose 6-phosphate (R02739, EC 5.3.1.9). Catalysed by glucose-6-phosphate isomerase: GFS31_20800.

[Further reactions]
* Acetyl-CoA <=> Malonyl-CoA. ATP + Acetyl-CoA + HCO3- <=> ADP + Orthophosphate + Malonyl-CoA (R00742, EC 6.4.1.2). Catalysed by acetyl-CoA carboxylase biotin carboxyl carrier protein: GFS31_13770.
* Fumarate <=> (S)-Malate. (S)-Malate <=> Fumarate + H2O (R01082, EC 4.2.1.2). Catalysed by fumarate hydratase, class II: GFS31_02070.
* Pyruvate <=> Phosphoenolpyruvate. ATP + Pyruvate + H2O <=> AMP + Phosphoenolpyruvate + Orthophosphate (R00199, EC 2.7.9.2). Catalysed by pyruvate, water dikinase: GFS31_18790, GFS31_38280.
* 2-Oxoglutarate <=> Isocitrate. Isocitrate + NADP+ <=> 2-Oxoglutarate + CO2 + NADPH + H+ (R00267, EC 1.1.1.42). Catalysed by isocitrate dehydrogenase: GFS31_37440.
* Oxaloacetate + Acetyl-CoA <=> Citrate. Citrate + CoA <=> Acetyl-CoA + H2O + Oxaloacetate (R00351, EC 2.3.3.5). Catalysed by 2-methylcitrate synthase: GFS31_00420.
* Isocitrate <=> Oxalosuccinate. Isocitrate + NADP+ <=> Oxalosuccinate + NADPH + H+ (R01899, EC 1.1.1.42). Catalysed by isocitrate dehydrogenase: GFS31_37440.
* Oxalosuccinate <=> 2-Oxoglutarate. Oxalosuccinate <=> 2-Oxoglutarate + CO2 (R00268, EC 1.1.1.42). Catalysed by isocitrate dehydrogenase: GFS31_37440.
* 2-Oxoglutarate <=> L-Glutamate. L-Glutamate + NADP+ + H2O <=> 2-Oxoglutarate + Ammonia + NADPH + H+ (R00248, EC 1.4.1.4). Catalysed by glutamate dehydrogenase (NADP+): GFS31_01860.
* D-Fructose 1,6-bisphosphate <=> D-Fructose 6-phosphate. D-Fructose 1,6-bisphosphate + H2O <=> D-Fructose 6-phosphate + Orthophosphate (R00762, EC 3.1.3.11). Catalysed by fructose-1,6-bisphosphatase II / sedoheptulose-1,7-bisphosphatase: GFS31_21900.
* Sedoheptulose 1,7-bisphosphate <=> Sedoheptulose 7-phosphate. Sedoheptulose 1,7-bisphosphate + H2O <=> Sedoheptulose 7-phosphate + Orthophosphate (R01845, EC 3.1.3.11, 3.1.3.37). Catalysed by fructose-1,6-bisphosphatase II / sedoheptulose-1,7-bisphosphatase: GFS31_21900.
* Glycine <=> L-Serine. 5,10-Methylenetetrahydrofolate + Glycine + H2O <=> Tetrahydrofolate + L-Serine (R00945, EC 2.1.2.1). Catalysed by glycine hydroxymethyltransferase: GFS31_33510.
* Acetate <=> Acetyl-CoA. ATP + Acetate + CoA <=> AMP + Diphosphate + Acetyl-CoA (R00235, EC 6.2.1.1). Catalysed by acetyl-CoA synthetase: GFS31_40150.
* Sulfite <=> Hydrogen sulfide. Hydrogen sulfide + 6 Oxidized ferredoxin + 3 H2O <=> Sulfite + 6 Reduced ferredoxin + 6 H+ (R00859, EC 1.8.7.1). Catalysed by sulfite reductase (ferredoxin): GFS31_23390.
* Pyruvate <=> Phosphoenolpyruvate. ATP + Pyruvate <=> ADP + Phosphoenolpyruvate (R00200, EC 2.7.1.40). Catalysed by pyruvate kinase: GFS31_09580, GFS31_22850.
* Pyruvate <=> Acetyl-CoA. Pyruvate + CoA + NAD+ <=> Acetyl-CoA + CO2 + NADH + H+ (R00209, EC 1.2.1.104). Catalysed by pyruvate dehydrogenase E1 component subunit beta: GFS31_06050; pyruvate dehydrogenase E2 component (dihydrolipoyllysine-residue acetyltransferase): GFS31_39640.
* Hydroxymethylbilane <=> Uroporphyrinogen III. Hydroxymethylbilane <=> Uroporphyrinogen III + H2O (R03165, EC 4.2.1.75). Catalysed by uroporphyrinogen III methyltransferase / synthase: GFS31_01030.
* Uroporphyrinogen III <=> Precorrin 2. 2 S-Adenosyl-L-methionine + Uroporphyrinogen III <=> 2 S-Adenosyl-L-homocysteine + Precorrin 2 (R03194, EC 2.1.1.107). Catalysed by uroporphyrinogen III methyltransferase / synthase: GFS31_01030.
* 3-Phospho-D-glycerate <=> 3-Phosphonooxypyruvate. 3-Phospho-D-glycerate + NAD+ <=> 3-Phosphonooxypyruvate + NADH + H+ (R01513, EC 1.1.1.95). Catalysed by D-3-phosphoglycerate dehydrogenase / 2-oxoglutarate reductase: GFS31_09790.
* L-Serine <=> 5,10-Methylenetetrahydromethanopterin. L-Serine + 5,6,7,8-Tetrahydromethanopterin <=> 5,10-Methylenetetrahydromethanopterin + Glycine + H2O (R09099, EC 2.1.2.1). Catalysed by glycine hydroxymethyltransferase: GFS31_33510.
* alpha-D-Glucose 6-phosphate <=> beta-D-Fructose 6-phosphate (R02740, EC 5.3.1.9). Catalysed by glucose-6-phosphate isomerase: GFS31_20800.
* Acrylic acid <=> Acrylamide. Acrylic acid + Ammonia <=> Acrylamide + H2O (R05551, EC 3.5.1.4). Catalysed by amidase: GFS31_34990, GFS31_41260.
* L-Homoserine <=> O-Phospho-L-homoserine. ATP + L-Homoserine <=> ADP + O-Phospho-L-homoserine (R01771, EC 2.7.1.39). Catalysed by homoserine kinase: GFS31_40290.
* O-Phospho-L-homoserine <=> L-Threonine. O-Phospho-L-homoserine + H2O <=> L-Threonine + Orthophosphate (R01466, EC 4.2.3.1). Catalysed by threonine synthase: GFS31_05740, GFS31_35850.
* N-Succinyl-LL-2,6-diaminoheptanedioate <=> N-Succinyl-2-L-amino-6-oxoheptanedioate. N-Succinyl-LL-2,6-diaminoheptanedioate + 2-Oxoglutarate <=> N-Succinyl-2-L-amino-6-oxoheptanedioate + L-Glutamate (R04475, EC 2.6.1.17). Catalysed by acetylornithine/N-succinyldiaminopimelate aminotransferase: GFS31_03050.
* 2-Phenylacetamide <=> Phenylacetic acid. 2-Phenylacetamide + H2O <=> Phenylacetic acid + Ammonia (R02540, EC 3.5.1.4). Catalysed by amidase: GFS31_34990, GFS31_41260.
* Phenylacetonitrile <=> Phenylacetic acid. Phenylacetonitrile + 2 H2O <=> Phenylacetic acid + Ammonia (R07855, EC 3.5.5.1). Catalysed by nitrilase: GFS31_31720.
* Benzonitrile <=> Benzoate. Benzonitrile + 2 H2O <=> Benzoate + Ammonia (R05591, EC 3.5.5.1). Catalysed by nitrilase: GFS31_31720.
* Benzamide <=> Benzoate. Benzamide + H2O <=> Benzoate + Ammonia (R05590, EC 3.5.1.4). Catalysed by amidase: GFS31_34990, GFS31_41260.

Name of this pathway: Microbial metabolism in diverse environments - Leptolyngbya sp. BL0902
KEGG pathway lepb01120
Class: Pathway map

[Modules complete in this genome]
* Pentose phosphate pathway, non-oxidative phase, fructose-6P => ribose-5P (M00007)
* Assimilatory sulfate reduction, sulfate => H2S (M00176)
